N-glycan degradation in Clostridium botulinum NCTC 2916
Subsystem of AGORA2 Clostridium botulinum NCTC 2916, a genome-scale metabolic model of Clostridium botulinum NCTC 2916, version 2.01. It holds 4 reactions and 2 genes.

1. CMP-N-acetylneuraminate:alpha-N-acetylneuraminyl-2,3-beta-D-galactoside alpha-2,8-N-acetylneuraminyltransferase
   CMP-N-acetyl-beta-neuraminate(2-) + alpha-N-acetylneuraminosyl-(2->3)-beta-D-galactosyl-(1->4)-beta-D-glucosylceramide(1-) <-> CMP + GD3 + H+  (cytosol)
   Genes: CBN_RS14950

2. CMP-N-acetylneuraminate:alpha-N-acetylneuraminyl-2,3-beta-D-galactoside alpha-2,8-N-acetylneuraminyltransferase
   alpha-N-Acetylneuraminyl-2,3-beta-D-galactosyl-R + CMP-N-acetyl-beta-neuraminate(2-) <-> alpha-N-Acetylneuraminyl-2,8-alpha-N-acetylneuraminyl-2,3-beta-D- galactosyl-R + CMP + H+  (cytosol)
   Genes: CBN_RS14950

3. Acylneuraminyl hydrolase
   N-acetylneuraminate + GT1b <-> GQ1 + H2O  (cytosol)
   Genes: CBN_RS04255

4. Acylneuraminyl hydrolase
   N-acetylneuraminate + D-galactosyl-N-acylsphingosine + H+ <-> N-Acetylneuraminyl-Galactosylceramide + H2O  (cytosol)
   Genes: CBN_RS04255